Nucleotide excision repair - Virgibacillus sp. SK37
KEGG pathway vir03420
Organism: Virgibacillus sp. SK37 (Prokaryotes > Bacteria > Bacilli > Virgibacillus)
Genes are placed on KEGG's reference pathway by orthology. The organism may not use every step.
Class: Genetic Information Processing > Replication and repair

Nucleotide excision repair (NER) is a mechanism to recognize and repair bulky DNA damage caused by compounds, environmental carcinogens, and exposure to UV-light. In humans hereditary defects in the NER pathway are linked to at least three diseases: xeroderma pigmentosum (XP), Cockayne syndrome (CS), and trichothiodystrophy (TTD). The repair of damaged DNA involves at least 30 polypeptides within two different sub-pathways of NER known as transcription-coupled repair (TCR-NER) and global genome repair (GGR-NER). TCR refers to the expedited repair of lesions located in the actively transcribed strand of genes by RNA polymerase II (RNAP II). In GGR-NER the first step of damage recognition involves XPC-hHR23B complex together with XPE complex (in prokaryotes, uvrAB complex). The following steps of GGR-NER and TCR-NER are similar.

Genes:
X953_00370: transcription-repair coupling factor [K03723; EC 5.6.2.4]
uvrA (X953_14010): excinuclease ABC subunit A [K03701]
X953_14015: excinuclease ABC subunit B [K03702]
X953_08960: excinuclease ABC subunit C [K03703]
X953_03595: ATP-dependent DNA helicase PcrA [K03657; EC 5.6.2.4]
X953_03305: DNA helicase II [K03657; EC 5.6.2.4]
X953_08755: DNA polymerase I [K02335; EC 2.7.7.7]
X953_03600: DNA ligase LigA [K01972; EC 6.5.1.2]
X953_16055: DNA helicase [K10844; EC 5.6.2.3]
